One subsystem of SRR9220222.asm1 (Gibbons-Lab/2021_microbiome_course_data), a genome-scale metabolic model of an organism or community that the file does not name: 73 reactions and 3 genes.
The model file names no subsystems; reactions are grouped by the subsystem or pathway that their identifiers have in BiGG, VMH, KEGG or MetaCyc, so a group may be only a fragment of its pathway.

1. 3 Hydroxyacyl ACPCoA Transacylase
   (R)-3-Hydroxyoctanoyl-[acyl-carrier protein] + Coenzyme A ⇌ Acyl carrier protein + (R)-Hydroxyoctanoyl-CoA  (cytosol)

2. R hydroxy acyl CoA thioesterase  C80
   (R)-Hydroxyoctanoyl-CoA + H2O → 3 hydroxyoctanoic acid + Coenzyme A + H+  (cytosol)
   Genes: k141_276_9

3. R 3 Hydroxyacid Acyl CoA Synthetase  C80
   3 hydroxyoctanoic acid + ATP + Coenzyme A → (R)-Hydroxyoctanoyl-CoA + AMP + Diphosphate  (cytosol)
   Genes: k141_129_112

4. 3R  3 Hydroxyacyl CoANADP oxidoreductase, EC 1.1.1.36
   3-Oxooctanoyl-CoA + H+ + Nicotinamide adenine dinucleotide phosphate - reduced ⇌ (R)-Hydroxyoctanoyl-CoA + Nicotinamide adenine dinucleotide phosphate  (cytosol)
   Genes: k141_238_52

5. R 3 Hydroxyacid Acyl CoA Synthetase  C40
   ATP + (R)-3-Hydroxybutanoate + Coenzyme A → (R)-3-Hydroxybutyryl-CoA + AMP + Diphosphate  (cytosol)
   Genes: k141_129_112

6. 3 Hydroxy 4 Acetylthiobutanoyl CoA Hydrolase
   3 Hydroxy 4 acetylthiobutanyl CoA + H2O → 3 Hydroxy 4 acetylthiobutanoic acid + Coenzyme A + H+  (cytosol)
   Genes: k141_276_9

7. 3R  3 Hydroxyacyl CoANADP oxidoreductase, EC 1.1.1.36
   3-Oxodecanoyl-CoA + H+ + Nicotinamide adenine dinucleotide phosphate - reduced ⇌ (R)-Hydroxydecanoyl-CoA + Nicotinamide adenine dinucleotide phosphate  (cytosol)
   Genes: k141_238_52

8. R hydroxy acyl CoA thioesterase  C100
   (R)-Hydroxydecanoyl-CoA + H2O → 3 hydroxydecanoic acid + Coenzyme A + H+  (cytosol)
   Genes: k141_276_9

9. R 3 Hydroxyacid Acyl CoA Synthetase  C100
   3 hydroxydecanoic acid + ATP + Coenzyme A → (R)-Hydroxydecanoyl-CoA + AMP + Diphosphate  (cytosol)
   Genes: k141_129_112

10. 3R  3 Hydroxyacyl CoANADP oxidoreductase
   3 oxo 4Z decenoyl CoA + H+ + Nicotinamide adenine dinucleotide phosphate - reduced ⇌ 3 Hydroxy 4Z decenoyl CoA + Nicotinamide adenine dinucleotide phosphate  (cytosol)
   Genes: k141_238_52

11. 3 hydroxyacyl Coa dehydratase   R  3 hydroxy  4Z  decenyl CoA
   3 Hydroxy 4Z decenoyl CoA ⇌ 2 trans 4 cis decadienoyl CoA + H2O  (cytosol)

12. R hydroxy phenyl acyl CoA thioesterase  C101
   3 Hydroxy 4Z decenoyl CoA + H2O → 3 Hydroxy 4Z decenic acid + Coenzyme A + H+  (cytosol)
   Genes: k141_276_9

13. R 3 Hydroxyacid Acyl CoA Synthetase  C101
   3 Hydroxy 4Z decenic acid + ATP + Coenzyme A → 3 Hydroxy 4Z decenoyl CoA + AMP + Diphosphate  (cytosol)
   Genes: k141_129_112

14. R  Hydroxyacyl CoANADP oxidoreductase
   3-Oxododecanoyl-CoA + H+ + Nicotinamide adenine dinucleotide phosphate - reduced ⇌ (R)-3-Hydroxydodecanoyl-CoA + Nicotinamide adenine dinucleotide phosphate  (cytosol)
   Genes: k141_238_52

15. R hydroxy acyl CoA thioesterase  C120
   (R)-3-Hydroxydodecanoyl-CoA + H2O → 3 Hydroxydodecanoic acid + Coenzyme A + H+  (cytosol)
   Genes: k141_276_9

16. R 3 Hydroxyacid Acyl CoA Synthetase  C120
   3 Hydroxydodecanoic acid + ATP + Coenzyme A → (R)-3-Hydroxydodecanoyl-CoA + AMP + Diphosphate  (cytosol)
   Genes: k141_129_112

17. R  Hydroxyacyl CoANADP oxidoreductase
   3 oxo 5Z dodedecenyl CoA + H+ + Nicotinamide adenine dinucleotide phosphate - reduced ⇌ (R)-Hydroxydodecanoyl-5-en-CoA + Nicotinamide adenine dinucleotide phosphate  (cytosol)
   Genes: k141_238_52

18. R hydroxy acyl CoA thioesterase  C121
   (R)-Hydroxydodecanoyl-5-en-CoA + H2O → 3 Hydroxydodecanoic 5 en acid + Coenzyme A + H+  (cytosol)
   Genes: k141_276_9

19. R 3 Hydroxyacid Acyl CoA Synthetase  C121
   3 Hydroxydodecanoic 5 en acid + ATP + Coenzyme A → (R)-Hydroxydodecanoyl-5-en-CoA + AMP + Diphosphate  (cytosol)
   Genes: k141_129_112

20. R  Hydroxyacyl CoANADP oxidoreductase
   3 oxo 6Z dodedecenyl CoA + H+ + Nicotinamide adenine dinucleotide phosphate - reduced ⇌ 3 hydroxy 6Z dodedecenyl CoA + Nicotinamide adenine dinucleotide phosphate  (cytosol)
   Genes: k141_238_52

21. R hydroxy acyl CoA thioesterase  C121d6
   3 hydroxy 6Z dodedecenyl CoA + H2O → 3 Hydroxydodecanoic 6 en acid + Coenzyme A + H+  (cytosol)
   Genes: k141_276_9

22. R 3 Hydroxyacid Acyl CoA Synthetase  C121d6
   3 Hydroxydodecanoic 6 en acid + ATP + Coenzyme A → 3 hydroxy 6Z dodedecenyl CoA + AMP + Diphosphate  (cytosol)
   Genes: k141_129_112

23. 3R  3 Hydroxyacyl CoANADP oxidoreductase, EC 1.1.1.36
   3-Oxotetradecanoyl-CoA + H+ + Nicotinamide adenine dinucleotide phosphate - reduced ⇌ (R)-3-hydroxytetradecanoyl-coa + Nicotinamide adenine dinucleotide phosphate  (cytosol)
   Genes: k141_238_52

24. R hydroxy acyl CoA thioesterase  C140
   (R)-3-hydroxytetradecanoyl-coa + H2O → 3 Hydroxytetradecanoic acid + Coenzyme A + H+  (cytosol)
   Genes: k141_276_9

25. R 3 Hydroxyacid Acyl CoA Synthetase  C140
   3 Hydroxytetradecanoic acid + ATP + Coenzyme A → (R)-3-hydroxytetradecanoyl-coa + AMP + Diphosphate  (cytosol)
   Genes: k141_129_112

26. R  Hydroxyacyl CoANADP oxidoreductase
   3 oxo 5Z tetradecenyl CoA + H+ + Nicotinamide adenine dinucleotide phosphate - reduced ⇌ 3 hydroxy 5Z tetradecenyl CoA + Nicotinamide adenine dinucleotide phosphate  (cytosol)
   Genes: k141_238_52

27. R hydroxy acyl CoA thioesterase  C141
   3 hydroxy 5Z tetradecenyl CoA + H2O → 3 hydroxy 5Z tetradecenic acid + Coenzyme A + H+  (cytosol)
   Genes: k141_276_9

28. R 3 Hydroxyacid Acyl CoA Synthetase  C141
   3 hydroxy 5Z tetradecenic acid + ATP + Coenzyme A → 3 hydroxy 5Z tetradecenyl CoA + AMP + Diphosphate  (cytosol)
   Genes: k141_129_112

29. R  Hydroxyacyl CoANADP oxidoreductase
   3 oxo 7Z tetradecenyl CoA + H+ + Nicotinamide adenine dinucleotide phosphate - reduced ⇌ (R)-3-hydroxy-cis-myristol-7-eoyl-CoA + Nicotinamide adenine dinucleotide phosphate  (cytosol)
   Genes: k141_238_52

30. R hydroxy acyl CoA thioesterase  C141
   (R)-3-hydroxy-cis-myristol-7-eoyl-CoA + H2O → 3 hydroxy cis myristol 7 en + Coenzyme A + H+  (cytosol)
   Genes: k141_276_9

31. R 3 Hydroxyacid Acyl CoA Synthetase  C141
   3 hydroxy cis myristol 7 en + ATP + Coenzyme A → (R)-3-hydroxy-cis-myristol-7-eoyl-CoA + AMP + Diphosphate  (cytosol)
   Genes: k141_129_112

32. R  Hydroxyacyl CoANADP oxidoreductase
   3 oxo 5Z 8Z tetradec dienyl CoA + H+ + Nicotinamide adenine dinucleotide phosphate - reduced ⇌ 3 hydroxy 5Z 8Z tetradecedienyl CoA + Nicotinamide adenine dinucleotide phosphate  (cytosol)
   Genes: k141_238_52

33. R hydroxy acyl CoA thioesterase  C142
   3 hydroxy 5Z 8Z tetradecedienyl CoA + H2O → 3 hydroxy 5Z 8Z tetradecedienic acid + Coenzyme A + H+  (cytosol)
   Genes: k141_276_9

34. R 3 Hydroxyacid Acyl CoA Synthetase  C142
   3 hydroxy 5Z 8Z tetradecedienic acid + ATP + Coenzyme A → 3 hydroxy 5Z 8Z tetradecedienyl CoA + AMP + Diphosphate  (cytosol)
   Genes: k141_129_112

35. 3R  3 Hydroxyacyl CoANADP oxidoreductase, EC 1.1.1.36
   3-Oxohexanoyl-CoA + H+ + Nicotinamide adenine dinucleotide phosphate - reduced ⇌ (R)-Hydroxyhexanoyl-CoA + Nicotinamide adenine dinucleotide phosphate  (cytosol)
   Genes: k141_238_52

36. R hydroxy acyl CoA thioesterase  C60
   (R)-Hydroxyhexanoyl-CoA + H2O → 3 hydroxyhexanoic acid + Coenzyme A + H+  (cytosol)
   Genes: k141_276_9

37. R 3 Hydroxyacid Acyl CoA Synthetase  C60
   3 hydroxyhexanoic acid + ATP + Coenzyme A → (R)-Hydroxyhexanoyl-CoA + AMP + Diphosphate  (cytosol)
   Genes: k141_129_112

38. 3R  3 Hydroxyacyl CoANADP oxidoreductase
   3 oxoheptanoyl CoA + H+ + Nicotinamide adenine dinucleotide phosphate - reduced ⇌ 3 Hydroxyheptanoyl CoA + Nicotinamide adenine dinucleotide phosphate  (cytosol)
   Genes: k141_238_52

39. R hydroxy acyl CoA thioesterase  C70
   3 Hydroxyheptanoyl CoA + H2O → 3 hydroxyheptanoic acid + Coenzyme A + H+  (cytosol)
   Genes: k141_276_9

40. R 3 Hydroxyacid Acyl CoA Synthetase  C70
   3 hydroxyheptanoic acid + ATP + Coenzyme A → 3 Hydroxyheptanoyl CoA + AMP + Diphosphate  (cytosol)
   Genes: k141_129_112

41. 3R  3 Hydroxyacyl CoANADP oxidoreductase
   3 Oxononanoyl CoA + H+ + Nicotinamide adenine dinucleotide phosphate - reduced ⇌ 3 Hydroxynonanoyl CoA + Nicotinamide adenine dinucleotide phosphate  (cytosol)
   Genes: k141_238_52

42. R hydroxy acyl CoA thioesterase  C90
   3 Hydroxynonanoyl CoA + H2O → 3 hydroxynonanoic acid + Coenzyme A + H+  (cytosol)
   Genes: k141_276_9

43. R 3 Hydroxyacid Acyl CoA Synthetase  C90
   3 hydroxynonanoic acid + ATP + Coenzyme A → 3 Hydroxynonanoyl CoA + AMP + Diphosphate  (cytosol)
   Genes: k141_129_112

44. R  Hydroxyacyl CoANADP oxidoreductase
   3 Oxophenyldecanoyl CoA + H+ + Nicotinamide adenine dinucleotide phosphate - reduced ⇌ 3 Hydroxyphenyldecanoyl CoA + Nicotinamide adenine dinucleotide phosphate  (cytosol)
   Genes: k141_238_52

45. R hydroxy phenyl acyl CoA thioesterase  Phenyl C100
   3 Hydroxyphenyldecanoyl CoA + H2O → 3 Hydroxy 10 phenyldecanoic acid + Coenzyme A + H+  (cytosol)
   Genes: k141_276_9

46. R 3 Hydroxyacid Acyl CoA Synthetase  Phenyl C100
   3 Hydroxy 10 phenyldecanoic acid + ATP + Coenzyme A → 3 Hydroxyphenyldecanoyl CoA + AMP + Diphosphate  (cytosol)
   Genes: k141_129_112

47. R  Hydroxyacyl CoANADP oxidoreductase
   3 Oxophenylbutanoyl CoA + H+ + Nicotinamide adenine dinucleotide phosphate - reduced ⇌ 3 Hydroxyphenylbutanoyl CoA + Nicotinamide adenine dinucleotide phosphate  (cytosol)
   Genes: k141_238_52

48. R hydroxy phenyl acyl CoA thioesterase  Phenyl C40
   3 Hydroxyphenylbutanoyl CoA + H2O → 3 Hydroxyphenylbutanoic acid + Coenzyme A + H+  (cytosol)
   Genes: k141_276_9

49. R 3 Hydroxyacid Acyl CoA Synthetase  Phenyl C40
   3 Hydroxyphenylbutanoic acid + ATP + Coenzyme A → 3 Hydroxyphenylbutanoyl CoA + AMP + Diphosphate  (cytosol)
   Genes: k141_129_112

50. R  Hydroxyacyl CoANADP oxidoreductase
   3 Oxophenylpentanoyl CoA + H+ + Nicotinamide adenine dinucleotide phosphate - reduced ⇌ 3 Hydroxyphenylpentanoyl CoA + Nicotinamide adenine dinucleotide phosphate  (cytosol)
   Genes: k141_238_52

51. R hydroxy phenyl acyl CoA thioesterase  Phenyl C50
   3 Hydroxyphenylpentanoyl CoA + H2O → 3 Hydroxy 5 phenylpentanoic acic + Coenzyme A + H+  (cytosol)
   Genes: k141_276_9

52. R 3 Hydroxyacid Acyl CoA Synthetase  Phenyl C50
   3 Hydroxy 5 phenylpentanoic acic + ATP + Coenzyme A → 3 Hydroxyphenylpentanoyl CoA + AMP + Diphosphate  (cytosol)
   Genes: k141_129_112

53. R  Hydroxyacyl CoANADP oxidoreductase
   3 Oxophenylhexanoyl CoA + H+ + Nicotinamide adenine dinucleotide phosphate - reduced ⇌ 3 Hydroxyphenylhexanoyl CoA + Nicotinamide adenine dinucleotide phosphate  (cytosol)
   Genes: k141_238_52

54. R hydroxy phenyl acyl CoA thioesterase  Phenyl C60
   3 Hydroxyphenylhexanoyl CoA + H2O → 3 Hydroxy 6 phenylhexanoic acid + Coenzyme A + H+  (cytosol)
   Genes: k141_276_9

55. R 3 Hydroxyacid Acyl CoA Synthetase  Phenyl C60
   3 Hydroxy 6 phenylhexanoic acid + ATP + Coenzyme A → 3 Hydroxyphenylhexanoyl CoA + AMP + Diphosphate  (cytosol)
   Genes: k141_129_112

56. R  Hydroxyacyl CoANADP oxidoreductase
   3 Oxophenylheptanoyl CoA + H+ + Nicotinamide adenine dinucleotide phosphate - reduced ⇌ 3 Hydroxyphenylheptanoyl CoA + Nicotinamide adenine dinucleotide phosphate  (cytosol)
   Genes: k141_238_52

57. R hydroxy phenyl acyl CoA thioesterase  Phenyl C70
   3 Hydroxyphenylheptanoyl CoA + H2O → 3 Hydroxy 7 phenylheptanoic acid + Coenzyme A + H+  (cytosol)
   Genes: k141_276_9

58. R 3 Hydroxyacid Acyl CoA Synthetase  Phenyl C70
   3 Hydroxy 7 phenylheptanoic acid + ATP + Coenzyme A → 3 Hydroxyphenylheptanoyl CoA + AMP + Diphosphate  (cytosol)
   Genes: k141_129_112

59. R  Hydroxyacyl CoANADP oxidoreductase
   3 Oxophenyloctanoyl CoA + H+ + Nicotinamide adenine dinucleotide phosphate - reduced ⇌ 3 Hydroxyphenyloctanoyl CoA + Nicotinamide adenine dinucleotide phosphate  (cytosol)
   Genes: k141_238_52

60. R hydroxy phenyl acyl CoA thioesterase  Phenyl C80
   3 Hydroxyphenyloctanoyl CoA + H2O → 3 Hydroxy 8 phenyloctanoic acid + Coenzyme A + H+  (cytosol)
   Genes: k141_276_9

61. R 3 Hydroxyacid Acyl CoA Synthetase  Phenyl C80
   3 Hydroxy 8 phenyloctanoic acid + ATP + Coenzyme A → 3 Hydroxyphenyloctanoyl CoA + AMP + Diphosphate  (cytosol)
   Genes: k141_129_112

62. R  Hydroxyacyl CoANADP oxidoreductase
   3 Oxophenylnonanoyl CoA + H+ + Nicotinamide adenine dinucleotide phosphate - reduced ⇌ 3 Hydroxyphenylnonanoyl CoA + Nicotinamide adenine dinucleotide phosphate  (cytosol)
   Genes: k141_238_52

63. R hydroxy phenyl acyl CoA thioesterase  Phenyl C90
   3 Hydroxyphenylnonanoyl CoA + H2O → 3 Hydroxy 9 phenylnonanoic acid + Coenzyme A + H+  (cytosol)
   Genes: k141_276_9

64. R 3 Hydroxyacid Acyl CoA Synthetase  Phenyl C90
   3 Hydroxy 9 phenylnonanoic acid + ATP + Coenzyme A → 3 Hydroxyphenylnonanoyl CoA + AMP + Diphosphate  (cytosol)
   Genes: k141_129_112

65. R  Hydroxyacyl CoANADP oxidoreductase
   3 Oxo 6 acetylthiohexanoyl CoA + H+ + Nicotinamide adenine dinucleotide phosphate - reduced ⇌ 3 Hydroxy 6 acetylthiohexanoyl CoA + Nicotinamide adenine dinucleotide phosphate  (cytosol)
   Genes: k141_238_52

66. R hydroxy acetylthio acyl CoA thioesterase  Acetylthio C60
   3 Hydroxy 6 acetylthiohexanoyl CoA + H2O → 3 Hydroxy 6acetylthiohexanoic acid + Coenzyme A + H+  (cytosol)
   Genes: k141_276_9

67. R 3 Hydroxyacid Acyl CoA Synthetase  Acetylthio C60
   3 Hydroxy 6acetylthiohexanoic acid + ATP + Coenzyme A → 3 Hydroxy 6 acetylthiohexanoyl CoA + AMP + Diphosphate  (cytosol)
   Genes: k141_129_112

68. R 3 Hydroxyacid Acyl CoA Synthetase  C160
   3 Hydroxyhexadecanoic acid + ATP + Coenzyme A → 3 Hydroxyhexadecanoyl CoA + AMP + Diphosphate  (cytosol)
   Genes: k141_129_112

69. R hydroxy acyl CoA thioesterase  C160
   3 Hydroxyhexadecanoyl CoA + H2O → 3 Hydroxyhexadecanoic acid + Coenzyme A + H+  (cytosol)
   Genes: k141_276_9

70. R 3 Hydroxyacid Acyl CoA Synthetase  C50
   3 Hydroxypentanoic acid + ATP + Coenzyme A → 3 Hydroxpypentoyl CoA + AMP + Diphosphate  (cytosol)
   Genes: k141_129_112

71. R hydroxy acyl CoA thioesterase  C50
   3 Hydroxpypentoyl CoA + H2O → 3 Hydroxypentanoic acid + Coenzyme A + H+  (cytosol)
   Genes: k141_276_9

72. R 3 Hydroxyacid Acyl CoA Synthetase  Acetylthio C40
   3 Hydroxy 4 acetylthiobutanoic acid + ATP + Coenzyme A → 3 Hydroxy 4 acetylthiobutanyl CoA + AMP + Diphosphate  (cytosol)
   Genes: k141_129_112

73. R hydroxy acetylthio acyl CoA thioesterase  Acetylthio C40
   3 Hydroxy 4 acetylthiobutanyl CoA + H2O → 3 Hydroxy 4 acetylthiobutanoic acid + Coenzyme A + H+  (cytosol)
   Genes: k141_276_9

Genes: k141_129_112, k141_276_9, k141_238_52

Subsystem: PHAs Metabolism